SRR9275357.asm1 (Gibbons-Lab/2021_microbiome_course_data): Nicotinate and nicotinamide metabolism
Organism: an organism or community that the file does not name
3 reactions and 2 genes.
The model file names no subsystems; reactions are grouped by the subsystem or pathway that their identifiers have in BiGG, VMH, KEGG or MetaCyc, so a group may be only a fragment of its pathway.

1. L-aspartate oxidase, EC 1.4.1.21
   L-Aspartate + NAD+ → 2 H+ + Iminoaspartate + NADH  (cytosol)
   Genes: k141_6_52
   Rhea 42440, 42441; KEGG R07410; MetaNetX MNXR96089

2. L-aspartate oxidase, EC 1.4.1.21
   L-Aspartate + NADP+ → 2 H+ + Iminoaspartate + NADPH  (cytosol)
   Genes: k141_6_52
   Rhea 42444, 42445; KEGG R07407; MetaNetX MNXR96090

3. NAPRTase (rev), EC 2.4.2.11
   H+ + Nicotinate + 5-Phospho-alpha-D-ribose 1-diphosphate ⇌ Nicotinate D-ribonucleotide + Diphosphate  (cytosol)
   Genes: k141_70_22
   Rhea 13393, 13394; MetaNetX MNXR101910